AGORA 1.03 Haemophilus influenzae R2846: Fructose and mannose metabolism
Organism: Haemophilus influenzae R2846
11 reactions and 11 genes.

- L-fucose <=> L-fuculose in the cytosol. L-fucose isomerase (EC 5.3.1.3), encoded by g.545.peg.1550.
- ATP + L-fuculose => ADP + L-Fuculose 1-phosphate + H+ in the cytosol. L-fuculokinase (EC 2.7.1.51), encoded by g.545.peg.1446.
- L-Fuculose 1-phosphate <=> Dihydroxyacetone phosphate + (S)-lactaldehyde in the cytosol. L-fuculose 1-phosphate aldolase (EC 4.1.2.17), encoded by g.545.peg.1167.
- D-Fructose 1-phosphate <=> Dihydroxyacetone phosphate + D-Glyceraldehyde in the cytosol. D-Fructose 1-Phosphate D-Glyceraldehyde-3-Phosphate-Lyase (EC 4.1.2.13), encoded by g.545.peg.1558.
- ATP + D-Glyceraldehyde => ADP + Glyceraldehyde 3-phosphate + H+ in the cytosol. Triokinase (EC 2.7.1.28), encoded by g.545.peg.1374.
- ATP + L-fucose => ADP + L-Fucose 1-phosphate + H+ in the cytosol. Fucokinase (EC 2.7.1.52), encoded by g.545.peg.580.
- ATP + D-Mannose => ADP + H+ + D-Mannose 6-phosphate in the cytosol. Hexokinase (D-Mannose:ATP) (EC 2.7.1.1, 2.7.1.7), no gene assigned.
- D-Mannose 6-phosphate <=> D-Fructose 6-phosphate in the cytosol. Mannose-6-Phosphate Isomerase (EC 5.3.1.8), encoded by g.545.peg.1076.
- D-Mannose 1-phosphate <=> D-Mannose 6-phosphate in the cytosol. Phosphomannomutase (EC 5.4.2.8), encoded by g.545.peg.610.
- D-glucose <=> D-Fructose in the cytosol. xylose isomerase (EC 5.3.1.5), encoded by g.545.peg.608 or g.545.peg.656.
- ATP + D-Fructose => ADP + D-Fructose 1-phosphate + H+ in the cytosol. Ketohexokinase (EC 2.7.1.3), encoded by g.545.peg.788.

Genes: g.545.peg.1558, g.545.peg.1550, g.545.peg.1446, g.545.peg.1167, g.545.peg.580, g.545.peg.788, g.545.peg.1076, g.545.peg.610, g.545.peg.1374, g.545.peg.608, g.545.peg.656